HOT1A3_Majority_nogap_model_SEED_model (wosnat/HOT1A3-model): Exchange and demand reactions
Organism: an organism or community that the file does not name
97 reactions.

Boundary reactions, extracellular_0, both ways: H+; Fumarate; Nitrite; Succinate; L-alanylglycine; ala-L-Thr-L; PPi; ala-L-glu-L; L-Proline; Na+; Phosphate; H2O; Cys-Gly; (R)-3-Hydroxybutanoate; GLCN; NH3; Glycerol; Gly-Met; Palmitate; ala-L-asp-L; D-Glucose; Deoxycytidine; Gly-Phe; Zn2+; Xylose; L-Alanine; Gly-Cys; XAN; Gly-Gln; Allantoin; D-Alanine; Cytochrome c2+; Cytochrome c3+; Galactose; Cytosine; Glycine; Mg; Thiamin; Acetoacetate; Butyrate; L-Lactate; Formate; Gly-Tyr; Sulfate; fe3; Myristic acid; Mn2+; Co2+; Cl-; Ala-Leu; gly-asp-L; HYXN; gly-pro-L; Gly-Leu; O2; Choline; gly-glu-L; Ala-Gln; Uracil; met-L-ala-L; gly-asn-L; ocdca; Methanol; Ala-His; L-Lysine; CO2; Enterobactin; Fe-enterochlin; L-Serine; BIOT; L-Asparagine; L-Tyrosine; Pyridoxal; L-Aspartate; L-Cysteine; L-Phenylalanine; L-Valine; Spermidine; L-Methionine; Putrescine; L-Leucine; L-Glutamine; PAN; L-Tryptophan; Cbl; Folate; Riboflavin; Niacin; L-Isoleucine; L-Glutamate; L-Histidine; S-Adenosyl-L-methionine; L-Arginine; L-Threonine; Heme.

Boundary reactions, cytosol_0, both ways: S-Adenosyl-4-methylthio-2-oxobutanoate; Biomass.